Taurine and hypotaurine metabolism - Streptococcus pyogenes MGAS10394 (serotype M6)
KEGG pathway spa00430
Organism: Streptococcus pyogenes MGAS10394 (serotype M6) (Prokaryotes > Bacteria > Bacilli > Streptococcus)
Derived from the reference map by orthology, which does not show that the pathway is active here.
Class: Metabolism > Metabolism of other amino acids

Phosphate acetyltransferase-acetate kinase pathway, acetyl-CoA => acetate (module M00579, complete in this genome):
1. Acetyl-CoA <=> Acetyl phosphate. Acetyl-CoA + Orthophosphate <=> CoA + Acetyl phosphate (R00230, EC 2.3.1.8). Catalysed by phosphate acetyltransferase: M6_Spy0848.
2. Acetyl phosphate <=> Acetate. ATP + Acetate <=> ADP + Acetyl phosphate (R00315, EC 2.7.2.1). Catalysed by acetate kinase: M6_Spy0142.

Modules complete in this genome:
- Phosphate acetyltransferase-acetate kinase pathway, acetyl-CoA => acetate (M00579)
